De Novo Triacylglycerol Biosynthesis TG(a-25:0/i-20:0/i-24:0) (SMP0107230, PW108271)

Organism: Rattus norvegicus
Category: Metabolic

Reactions and transport:
1. NADH + Dihydroxyacetone phosphate + Hydrogen Ion => NAD + Glycerol 3-phosphate; catalyst: Glycerol-3-phosphate dehydrogenase [NAD(+)], cytoplasmic (Gpd1l)
2. Anteisopentacosanoyl-CoA + Glycerol 3-phosphate => Coenzyme A + LPA(a-25:0/0:0); catalyst: Glycerol-3-phosphate acyltransferase 2, mitochondrial (Gpat2)
3. Transport: LPA(a-25:0/0:0) [Mitochondrial Outer Membrane] => LPA(a-25:0/0:0) [Endoplasmic Reticulum Membrane]
4. LPA(a-25:0/0:0) + Isoeicosanoyl-CoA => Coenzyme A + PA(a-25:0/i-20:0); catalyst: 1-acylglycerol-3-phosphate O-acyltransferase 1
5. PA(a-25:0/i-20:0) + Water => DG(a-25:0/i-20:0/0:0) + Phosphate; catalyst: Lipin 2
6. Isotetracosanoyl-CoA + DG(a-25:0/i-20:0/0:0) => Coenzyme A + TG(a-25:0/i-20:0/i-24:0); catalyst: Diacylglycerol O-acyltransferase (Dgat1)

Linked pathways:
Glycolysis via Dihydroxyacetone phosphate

Proteins:
Glycerol-3-phosphate dehydrogenase [NAD(+)] (Gpd1l, D3ZAP9); Glycerol-3-phosphate acyltransferase 2, mitochondrial (Gpat2, D3ZI76); 1-acylglycerol-3-phosphate O-acyltransferase 1; Lipin 2; Diacylglycerol O-acyltransferase 1 (Dgat1, Q9ERM3)

Metabolites:
Anteisopentacosanoyl-CoA; Coenzyme A; DG(a-25:0/i-20:0/0:0); Dihydroxyacetone phosphate; Glycerol 3-phosphate; Hydrogen Ion; Isoeicosanoyl-CoA; Isotetracosanoyl-CoA; LPA(a-25:0/0:0); NAD; NADH; PA(a-25:0/i-20:0); Phosphate; TG(a-25:0/i-20:0/i-24:0); Water

Description:
A triglyceride (TG, triacylglycerol, TAG, or triacylglyceride) is an ester derived from glycerol and three fatty acids. Triglycerides are the main constituents of body fat in humans and other animals, as well as vegetable fat. They are also present in the blood to enable the bidirectional transference of adipose fat and blood glucose from the liver, and are a major component of human skin oils (Wikipedia). De novo biosynthesis of triglycerides is also known as the phosphatidic acid pathway, and it is mainly associated with the liver and adipose tissue. All membrane-localized enzymes are coloured dark green in the image. First, dihydroxyacetone phosphate (or glycerone phosphate) from glycolysis is used by the cytosolic enzyme glycerol-3-phosphate dehydrogenase [NAD(+)] to synthesize sn-glycerol 3-phosphate. Second, the mitochondrial outer membrane enzyme glycerol-3-phosphate acyltransferase esterifies an acyl-group to the sn-1 position of sn-glycerol 3-phosphate to form 1-acyl-sn-glycerol 3-phosphate (lysophosphatidic acid or LPA). The next three steps are localized to the endoplasmic reticulum membrane. The enzyme 1-acyl-sn-glycerol-3-phosphate acyltransferase converts LPA into phosphatidic acid (1,2-diacyl-sn-glycerol 3-phosphate) by esterifying an acyl-group to the sn-2 position of the glycerol backbone. Next, magnesium-dependent phosphatidate phosphatase catalyzes the conversion of phosphatidic acid into diacylglycerol. Last, the enzyme diacylglycerol O-acyltransferase synthesizes triacylglycerol from diacylglycerol and a fatty acyl-CoA.